One subsystem of Roseibacterium-elongatum (paromita98/RECONSTRUCTION-OF-GENOME-SCALE-METABOLIC-MODEL), a genome-scale metabolic model of Roseicyclus elongatus: 8 reactions and 11 genes.

reaction | equation | compartment | EC | gene rule | PMID
L-lysine carboxy-lyase (cadaverine-forming) | H+ + L-Lysine => CO2 + Cadaverine | cytosol | 4.1.1.18 | - | -
3-aminopropanal:NAD+ oxidoreductase | 2 H+ + NADH + beta-Alanine <=> H2O + NAD + 3-Aminopropanal | cytosol | 1.2.1.3, 1.1.1.70 | NZ_CP004372_1_1262271_1260901 or NZ_CP004372_1_1632638_1631514 or NZ_CP004372_1_2198519_2197092 or NZ_CP004372_1_3537424_3536006 or NZ_CP004372_1_561584_560139 or NZ_CP004372_1_776110_774680 | -
putrescine:2-oxoglutarate aminotransferase | 2-Oxoglutarate + Putrescine => L-Glutamate + 4-Aminobutanal | cytosol | 2.6.1.82 | NZ_CP004372_1_1843550_1842387 | -
5-Aminopentanoate:2-oxoglutarate aminotransferase | 2-Oxoglutarate + 5-Aminopentanoate <=> L-Glutamate + 5-Oxopentanoate | cytosol | 2.6.1.48 | - | -
glutarate-semialdehyde:NAD+ oxidoreductase | H2O + NAD + 5-Oxopentanoate <=> 2 H+ + NADH + Glutarate | cytosol | 1.2.1.20 | NZ_CP004372_1_1262262_1260847 or NZ_CP004372_1_1632653_1631511 or NZ_CP004372_1_2198498_2197077 or NZ_CP004372_1_3537424_3536006 or NZ_CP004372_1_561563_560139 or NZ_CP004372_1_776110_774680 | -
4-aminobutanal:NAD+ 1-oxidoreductase | H2O + NAD + 4-Aminobutanal => 2 H+ + NADH + GABA | cytosol | 1.2.1.3, 1.1.1.70 | NZ_CP004372_1_1262271_1260901 or NZ_CP004372_1_2198519_2197092 or NZ_CP004372_1_3537424_3536006 or NZ_CP004372_1_561584_560139 or NZ_CP004372_1_776110_774680 | -
rxn05118 | 4-Aminobutanal <=> H2O + 1-Pyrroline | cytosol | 2.6.1.82 | NZ_CP004372_1_1843550_1842387 | -
1-pyrroline dehydrogenase | 2 H2O + NAD + 1-Pyrroline => 2 H+ + NADH + GABA | cytosol | 1.2.1.19, 1.5.1.35 | NZ_CP004372_1_2198498_2197077 or NZ_CP004372_1_561563_560139 | -

Subsystem: L-lysine degradation I